Pathway: Pyrimidine metabolism - Acinetobacter sp. Tol 5
KEGG pathway aciz00240
Organism: Acinetobacter sp. Tol 5 (Prokaryotes > Bacteria > other Gammaproteobacteria > Acinetobacter)
Derived from the reference map by orthology, which does not show that the pathway is active here.
Class: Metabolism > Nucleotide metabolism

[Pyrimidine deoxyribonucleotide biosynthesis, UDP => dTTP (module M00938, complete in this genome)]
Step 1: UDP => dUDP. dUDP + Thioredoxin disulfide + H2O <=> Thioredoxin + UDP (R02018, EC 1.17.4.1). Catalysed by ribonucleoside-diphosphate reductase alpha chain: nrdA (TOL5_34080); ribonucleoside-diphosphate reductase beta chain: nrdB (TOL5_34100).
Step 2: dUDP <=> dUTP. ATP + dUDP <=> ADP + dUTP (R02331, EC 2.7.4.6). Catalysed by nucleoside-diphosphate kinase: ndk (TOL5_36680).
Step 3: dUTP => dUMP. dUTP + H2O <=> dUMP + Diphosphate (R02100, EC 3.6.1.23). Catalysed by dUTP diphosphatase: dut (TOL5_33480).
Step 4: dUMP => dTMP. dUMP + 5,10-Methylenetetrahydrofolate <=> Dihydrofolate + dTMP (R02101, EC 2.1.1.45). Catalysed by thymidylate synthase: thyA (TOL5_06470).
Step 5: dTMP => dTDP. ATP + dTMP <=> ADP + dTDP (R02094, EC 2.7.4.9). Catalysed by dTMP kinase: tmk (TOL5_12180).
Step 6: dTDP <=> dTTP. ATP + dTDP <=> ADP + dTTP (R02093, EC 2.7.4.6). Catalysed by nucleoside-diphosphate kinase: ndk.

[Pyrimidine ribonucleotide biosynthesis, UMP => UDP/UTP,CDP/CTP (module M00052, complete in this genome)]
Step 1: UMP <=> UDP. ATP + UMP <=> ADP + UDP (R00158, EC 2.7.4.22). Catalysed by uridylate kinase: pyrH (TOL5_18510).
Step 2: UDP <=> UTP. ATP + UDP <=> ADP + UTP (R00156, EC 2.7.4.6). Catalysed by nucleoside-diphosphate kinase: ndk.
Step 3: UTP => CTP. ATP + UTP + Ammonia <=> ADP + Orthophosphate + CTP (R00571, EC 6.3.4.2). Catalysed by CTP synthase: pyrG (TOL5_19360). Alternatively: ATP + UTP + L-Glutamine + H2O <=> ADP + Orthophosphate + CTP + L-Glutamate (R00573, EC 6.3.4.2). Catalysed by CTP synthase: pyrG.
Step 4: CTP <=> CDP. ATP + CDP <=> ADP + CTP (R00570, EC 2.7.4.6). Catalysed by nucleoside-diphosphate kinase: ndk.

[Pyrimidine degradation, uracil => 3-hydroxypropanoate (module M00939, complete in this genome)]
Step 1: Uracil => (Z)-3-Ureidoacrylate peracid. Uracil + Reduced FMN + Oxygen <=> (Z)-3-Ureidoacrylate peracid + FMN (R09936, EC 1.14.99.46). Catalysed by pyrimidine oxygenase: rutA (TOL5_14830); flavin reductase: rutF_1 (TOL5_01250), rutF_2 (TOL5_14860).
Step 2: (Z)-3-Ureidoacrylate peracid => (Z)-3-Peroxyaminoacrylate. (Z)-3-Ureidoacrylate peracid + H2O <=> (Z)-3-Peroxyaminoacrylate + Carbamate (R09947, EC 3.5.1.110). Catalysed by ureidoacrylate peracid hydrolase: rutB (TOL5_14840).
Step 3: (Z)-3-Peroxyaminoacrylate <=> Aminoacrylate (R09982). Catalysed by aminoacrylate peracid reductase: rutC (TOL5_14850).
Step 4: Aminoacrylate => 3-Oxopropanoate. Aminoacrylate + H2O <=> 3-Oxopropanoate + Ammonia (R09983, EC 3.5.1.-). Catalysed by aminoacrylate hydrolase: rutD_1 (TOL5_14810).
Step 5: 3-Oxopropanoate => 3-Hydroxypropanoate. 3-Hydroxypropanoate + NADP+ <=> 3-Oxopropanoate + NADPH + H+ (R09289, EC 1.1.1.-). Catalysed by 3-hydroxypropanoate dehydrogenase: rutE (TOL5_14820).

[Deoxyribonucleotide biosynthesis, ADP/GDP/CDP/UDP => dATP/dGTP/dCTP/dUTP (module M00053, complete in this genome)]
Step 1: ADP => dADP. dADP + Thioredoxin disulfide + H2O <=> Thioredoxin + ADP (R02017, EC 1.17.4.1). Catalysed by ribonucleoside-diphosphate reductase alpha chain: nrdA; ribonucleoside-diphosphate reductase beta chain: nrdB.
Step 2: dADP => dATP. ATP + dADP <=> ADP + dATP (R01137, EC 2.7.4.6). Catalysed by nucleoside-diphosphate kinase: ndk.
Step 3: New starting compound: GDP => dGDP. dGDP + Thioredoxin disulfide + H2O <=> GDP + Thioredoxin (R02019, EC 1.17.4.1). Catalysed by ribonucleoside-diphosphate reductase alpha chain: nrdA; ribonucleoside-diphosphate reductase beta chain: nrdB.
Step 4: dGDP => dGTP. ATP + dGDP <=> ADP + dGTP (R01857, EC 2.7.4.6). Catalysed by nucleoside-diphosphate kinase: ndk.
Step 5: New starting compound: CDP => dCDP. dCDP + Thioredoxin disulfide + H2O <=> Thioredoxin + CDP (R02024, EC 1.17.4.1). Catalysed by ribonucleoside-diphosphate reductase alpha chain: nrdA; ribonucleoside-diphosphate reductase beta chain: nrdB.
Step 6: dCDP <=> dCTP. ATP + dCDP <=> ADP + dCTP (R02326, EC 2.7.4.6). Catalysed by nucleoside-diphosphate kinase: ndk.
Step 7: New starting compound: UDP => dUDP. Reaction R02018 (nrdA, nrdB), as in step 1 of module M00938.
Step 8: dUDP <=> dUTP. Reaction R02331 (ndk), as in step 2 of module M00938.

[De novo pyrimidine biosynthesis, glutamine (+ PRPP) => UMP (module M00051, partly present)]
Step 1: L-Glutamine => Carbamoyl phosphate. 2 ATP + L-Glutamine + HCO3- + H2O <=> 2 ADP + Orthophosphate + L-Glutamate + Carbamoyl phosphate (R00575, EC 6.3.5.5). Catalysed by carbamoyl-phosphate synthase large subunit: carB (TOL5_11210); carbamoyl-phosphate synthase small subunit: carA (TOL5_11220).
Step 2: Carbamoyl phosphate => N-Carbamoyl-L-aspartate. Carbamoyl phosphate + L-Aspartate <=> Orthophosphate + N-Carbamoyl-L-aspartate (R01397, EC 2.1.3.2). Catalysed by aspartate carbamoyltransferase catalytic subunit: pyrB (TOL5_25180).
Step 3: N-Carbamoyl-L-aspartate <=> (S)-Dihydroorotate. (S)-Dihydroorotate + H2O <=> N-Carbamoyl-L-aspartate (R01993, EC 3.5.2.3). Catalysed by dihydroorotase: pyrX (TOL5_25170), pyrC (TOL5_31600).
Step 4: (S)-Dihydroorotate <=> Orotate. (S)-Dihydroorotate + Quinone <=> Orotate + Hydroquinone (R01868, EC 1.3.5.2). Catalysed by dihydroorotate dehydrogenase: pyrD (TOL5_17110).
Step 5: Orotate + 5-Phospho-alpha-D-ribose 1-diphosphate <=> Orotidine 5'-phosphate. Orotidine 5'-phosphate + Diphosphate <=> Orotate + 5-Phospho-alpha-D-ribose 1-diphosphate (R01870, EC 2.4.2.10). Catalysed by orotate phosphoribosyltransferase: pyrE (TOL5_01620).
Step 6: Orotidine 5'-phosphate => UMP. Orotidine 5'-phosphate <=> UMP + CO2 (R00965, EC 4.1.1.23). Catalysed by orotidine-5'-phosphate decarboxylase: pyrF (TOL5_23010).

[Further reactions]
- 3-Ureidopropionate => beta-Alanine. 3-Ureidopropionate + H2O <=> beta-Alanine + CO2 + Ammonia (R00905, EC 3.5.1.6). Catalysed by beta-ureidopropionase / N-carbamoyl-L-amino-acid hydrolase: allC (TOL5_14420).
- (R)-3-Ureidoisobutyrate => (R)-3-Amino-2-methylpropanoate. (R)-3-Ureidoisobutyrate + H2O <=> (R)-3-Amino-2-methylpropanoate + CO2 + Ammonia (R04666, EC 3.5.1.6). Catalysed by beta-ureidopropionase / N-carbamoyl-L-amino-acid hydrolase: allC.
- Uracil => UMP. UMP + Diphosphate <=> Uracil + 5-Phospho-alpha-D-ribose 1-diphosphate (R00966, EC 2.4.2.9). Catalysed by uracil phosphoribosyltransferase: upp (TOL5_33910).
- UMP => Uridine. UMP + H2O <=> Uridine + Orthophosphate (R00963, EC 3.1.3.5). Catalysed by 5'/3'-nucleotidase: umpG (TOL5_25910); 5'-nucleotidase / UDP-sugar diphosphatase: ushA (TOL5_42410).
- dUMP => dUDP. ATP + dUMP <=> ADP + dUDP (R02098, EC 2.7.4.9). Catalysed by dTMP kinase: tmk.
- dUMP => Deoxyuridine. dUMP + H2O <=> Deoxyuridine + Orthophosphate (R02102, EC 3.1.3.5). Catalysed by 5'/3'-nucleotidase: umpG; 5'-nucleotidase / UDP-sugar diphosphatase: ushA.
- dTMP => Thymidine. dTMP + H2O <=> Thymidine + Orthophosphate (R01569, EC 3.1.3.5). Catalysed by 5'/3'-nucleotidase: umpG; 5'-nucleotidase / UDP-sugar diphosphatase: ushA.
- dTTP => dTMP. dTTP + H2O <=> dTMP + Diphosphate (R11323, EC 3.6.1.9, 3.6.1.-). Catalysed by nucleoside triphosphate diphosphatase: mazG (TOL5_36460); nucleoside triphosphate pyrophosphatase: yhdE (TOL5_10750).
- Ureidoacrylate => Aminoacrylate + Carbamate. Ureidoacrylate + H2O <=> Aminoacrylate + Carbamate (R09980, EC 3.5.1.110). Catalysed by ureidoacrylate peracid hydrolase: rutB.
- UTP => UMP. UTP + H2O <=> UMP + Diphosphate (R00662, EC 3.6.1.9, 3.6.1.-). Catalysed by nucleoside triphosphate diphosphatase: mazG; nucleoside triphosphate pyrophosphatase: yhdE.
- CTP => CMP. CTP + H2O <=> CMP + Diphosphate (R00515, EC 3.6.1.9, 3.6.1.-). Catalysed by nucleoside triphosphate diphosphatase: mazG; nucleoside triphosphate pyrophosphatase: yhdE.
- CMP => Cytidine. CMP + H2O <=> Cytidine + Orthophosphate (R00511, EC 3.1.3.5). Catalysed by 5'/3'-nucleotidase: umpG; 5'-nucleotidase / UDP-sugar diphosphatase: ushA.
- CMP <=> CDP. ATP + CMP <=> ADP + CDP (R00512, EC 2.7.4.25). Catalysed by CMP/dCMP kinase: cmk (TOL5_23080).
- dCMP => Deoxycytidine. dCMP + H2O <=> Deoxycytidine + Orthophosphate (R01664, EC 3.1.3.5). Catalysed by 5'/3'-nucleotidase: umpG; 5'-nucleotidase / UDP-sugar diphosphatase: ushA.
- dCMP <=> dCDP. ATP + dCMP <=> ADP + dCDP (R01665, EC 2.7.4.25). Catalysed by CMP/dCMP kinase: cmk.
- 2'-Deoxy-5-hydroxymethylcytidine-5'-diphosphate => 2'-Deoxy-5-hydroxymethylcytidine-5'-triphosphate. 2'-Deoxy-5-hydroxymethylcytidine-5'-diphosphate + ATP <=> 2'-Deoxy-5-hydroxymethylcytidine-5'-triphosphate + ADP (R00139, EC 2.7.4.6). Catalysed by nucleoside-diphosphate kinase: ndk.
- dCTP => dUTP. dCTP + H2O <=> dUTP + Ammonia (R02325, EC 3.5.4.13). Catalysed by dCTP deaminase: dcd (TOL5_35900).
- 3'-UMP => Uridine. 3'-UMP + H2O <=> Uridine + Orthophosphate (R01877, EC 3.1.3.6). Catalysed by 5'/3'-nucleotidase: umpG.
- 3'-CMP => Cytidine. 3'-CMP + H2O <=> Cytidine + Orthophosphate (R02370, EC 3.1.3.6). Catalysed by 5'/3'-nucleotidase: umpG.

[Modules complete in this genome]
- Pyrimidine ribonucleotide biosynthesis, UMP => UDP/UTP,CDP/CTP (M00052)
- Deoxyribonucleotide biosynthesis, ADP/GDP/CDP/UDP => dATP/dGTP/dCTP/dUTP (M00053)
- Pyrimidine deoxyribonucleotide biosynthesis, UDP => dTTP (M00938)
- Pyrimidine degradation, uracil => 3-hydroxypropanoate (M00939)
